# Cardiolipin Biosynthesis CL(22:6(4Z,7Z,10Z,13Z,16Z,19Z)/22:5(4Z,7Z,10Z,13Z,16Z)/22:5(7Z,10Z,13Z,16Z,19Z)/16:0) (SMP0254597)

Organism: Homo sapiens
Category: Metabolite Pathway / Metabolic

## Description
Cardiolipin (CL) is an important component of the inner mitochondrial membrane where it constitutes about 20% of the total lipid composition. It is essential for the optimal function of numerous enzymes that are involved in mitochondrial energy metabolism (Wikipedia). Cardiolipin biosynthesis occurs mainly in the mitochondria, but there also exists an alternative synthesis route for CDP-diacylglycerol that takes place in the endoplasmic reticulum. This second route may supplement this pathway. All membrane-localized enzymes are coloured dark green in the image. First, dihydroxyacetone phosphate (or glycerone phosphate) from glycolysis is used by the cytosolic enzyme glycerol-3-phosphate dehydrogenase [NAD(+)] to synthesize sn-glycerol 3-phosphate. Second, the mitochondrial outer membrane enzyme glycerol-3-phosphate acyltransferase esterifies an acyl-group to the sn-1 position of sn-glycerol 3-phosphate to form 1-acyl-sn-glycerol 3-phosphate (lysophosphatidic acid or LPA). Third, the enzyme 1-acyl-sn-glycerol-3-phosphate acyltransferase converts LPA into phosphatidic acid (PA or 1,2-diacyl-sn-glycerol 3-phosphate) by esterifying an acyl-group to the sn-2 position of the glycerol backbone. PA is then transferred to the inner mitochondrial membrane to continue cardiolipin synthesis. Fourth, magnesium-dependent phosphatidate cytidylyltransferase catalyzes the conversion of PA into CDP-diacylglycerol. Fifth, CDP-diacylglycerol--glycerol-3-phosphate 3-phosphatidyltransferase synthesizes phosphatidylglycerophosphate (PGP). Sixth, phosphatidylglycerophosphatase and protein-tyrosine phosphatase dephosphorylates PGP to form phosphatidylglycerol (PG). Last, cardiolipin synthase catalyzes the synthesis of cardiolipin by transferring a phosphatidyl group from a second CDP-diacylglycerol to PG. It requires a divalent metal cation cofactor.

## Proteins
Glycerol-3-phosphate dehydrogenase [NAD(+)], cytoplasmic (GPD1, P21695); 1-Acyl-sn-glycerol-3-phosphate acyltransferase epsilon (AGPAT5, Q9NUQ2); Phosphatidate cytidylyltransferase 2 (CDS2, O95674); CDP-diacylglycerol--glycerol-3-phosphate 3-phosphatidyltransferase, mitochondrial (PGS1, Q32NB8); Phosphatidylglycerophosphatase and protein-tyrosine phosphatase 1 (PTPMT1, Q8WUK0); Cardiolipin synthase (CRLS1, Q9UJA2); Glycerol-3-phosphate acyltransferase

## Genes in the diagram
GPAM

## Metabolites
CDP-DG(22:5(7Z,10Z,13Z,16Z,19Z)/16:0); CDP-DG(22:6(4Z,7Z,10Z,13Z,16Z,19Z)/22:5(4Z,7Z,10Z,13Z,16Z)); Coenzyme A; Cytidine monophosphate; Cytidine triphosphate; Dihydroxyacetone phosphate; Docosahexaenoyl-CoA; Glycerol 3-phosphate; Hydrogen Ion; LysoPA(22:6(4Z,7Z,10Z,13Z,16Z,19Z)/0:0); NAD; NADH; Osbondoyl-CoA; PA(22:6(4Z,7Z,10Z,13Z,16Z,19Z)/22:5(4Z,7Z,10Z,13Z,16Z)); PG(16:0/16:0); PGP(22:6(4Z,7Z,10Z,13Z,16Z,19Z)/22:5(4Z,7Z,10Z,13Z,16Z)); Phosphate; Pyrophosphate; Water

## Reactions among these elements
1. Dihydroxyacetone phosphate + NADH => Glycerol 3-phosphate + NAD; catalyst: Glycerol-3-phosphate dehydrogenase [NAD(+)], cytoplasmic (GPD1)
2. Docosahexaenoyl-CoA + Glycerol 3-phosphate => Coenzyme A + LysoPA(22:6(4Z,7Z,10Z,13Z,16Z,19Z)/0:0); catalyst: Glycerol-3-phosphate acyltransferase (GPAM)
3. LysoPA(22:6(4Z,7Z,10Z,13Z,16Z,19Z)/0:0) + Osbondoyl-CoA => PA(22:6(4Z,7Z,10Z,13Z,16Z,19Z)/22:5(4Z,7Z,10Z,13Z,16Z)) + Coenzyme A; catalyst: 1-Acyl-sn-glycerol-3-phosphate acyltransferase epsilon (AGPAT5)
4. Cytidine triphosphate + PA(22:6(4Z,7Z,10Z,13Z,16Z,19Z)/22:5(4Z,7Z,10Z,13Z,16Z)) => Pyrophosphate + CDP-DG(22:6(4Z,7Z,10Z,13Z,16Z,19Z)/22:5(4Z,7Z,10Z,13Z,16Z)); catalyst: Phosphatidate cytidylyltransferase 2 (CDS2)
5. CDP-DG(22:6(4Z,7Z,10Z,13Z,16Z,19Z)/22:5(4Z,7Z,10Z,13Z,16Z)) + Glycerol 3-phosphate => PGP(22:6(4Z,7Z,10Z,13Z,16Z,19Z)/22:5(4Z,7Z,10Z,13Z,16Z)) + Cytidine monophosphate; catalyst: CDP-diacylglycerol--glycerol-3-phosphate 3-phosphatidyltransferase, mitochondrial (PGS1)

## References
PMID 16678169, PMID 21173190, PMID 22409430, PMID 18238778, PMID 24549054, PMID 7772607, PMID 14702039, PMID 17974005